Generated from BioCyc Pathway/Genome Database (SystemsBioinformatics/pub-data): ILEUSYN-PWY, PWY-3001, BRANCHED-CHAIN-AA-SYN-PWY
Organism: an organism or community that the file does not name
6 reactions and 16 genes.

1. RXN-15122
   L-threonine => (2Z)-2-aminobut-2-enoate + H2O + H+  (CCO-CYTOSOL)
   Genes: (BP1258) or (BP0139) or (BP0798) or (BP3420)
   Note: BIOCYC: RXN-15122

2. RXN-15121
   (2Z)-2-aminobut-2-enoate => 2-iminobutanoate  (CCO-CYTOSOL)
   Note: BIOCYC: RXN-15121

3. RXN-15123, EC 3.5.99.-
   2-iminobutanoate + H2O + H+ => 2-oxobutanoate + ammonium  (CCO-CYTOSOL)
   Note: BIOCYC: RXN-15123

4. 2-aceto-2-hydroxybutanoate synthase, EC 2.2.1.6
   2-oxobutanoate + pyruvate + H+ => (S)-2-aceto-2-hydroxybutanoate + CO2  (CCO-CYTOSOL)
   Genes: (BP0467) or (BP0773) or (BP0784) or (BP0789) or (BP0790) or (BP0860) or (BP1538) or (BP1860) or (BP3453)
   Note: BIOCYC: ACETOOHBUTSYN-RXN

5. ketol-acid reductoisomerase (2-Acetolactate), EC 1.1.1.86
   (S)-2-aceto-2-hydroxybutanoate + NADPH + H+ => (R)-2,3-dihydroxy-3-methylpentanoate + NADP+  (CCO-CYTOSOL)
   Genes: BP0791
   Note: BIOCYC: ACETOOHBUTREDUCTOISOM-RXN

6. (R)-2,3-Dihydroxy-3-methylpentanoate hydro-lyase, EC 4.2.1.9
   (R)-2,3-dihydroxy-3-methylpentanoate => (S)-3-methyl-2-oxopentanoate + H2O  (CCO-CYTOSOL)
   Genes: (BP0289) or (BP3043)
   Note: BIOCYC: DIHYDROXYMETVALDEHYDRAT-RXN

Genes: BP0467, BP0773, BP0784, BP0789, BP0790, BP0860, BP1538, BP1860, BP3453, BP1258, BP0139, BP0798, BP3420, BP0289, BP3043, BP0791